Valine, leucine and isoleucine degradation in Faecalibacterium taiwanense
Subsystem of faecalibacterium_taiwanense (brovolia/bacmodel), a genome-scale metabolic model of Faecalibacterium taiwanense. It holds 3 reactions and 4 genes.
The model file names no subsystems; reactions are grouped by the subsystem or pathway that their identifiers have in BiGG, VMH, KEGG or MetaCyc, so a group may be only a fragment of its pathway.

1. 2 Methylprop 2 enoyl CoA  2 Methylbut 2 enoyl CoA (ECOAH9ir), EC 4.2.1.17
   Trans-2-Methylbut-2-enoyl-CoA + H2O => (S)-3-Hydroxy-2-methylbutyryl-CoA  (cytosol)
   Genes: DHCEFBOC_00713 or DHCEFBOC_01618

2. 3 hydroxyacyl CoA dehydrogenase  2 Methylacetoacetyl CoA (HACD9), EC 1.1.1.178, 1.1.1.35
   (S)-3-Hydroxy-2-methylbutyryl-CoA + NAD+ <=> 2-Methyl-3-acetoacetyl-CoA + H+ + NADH  (cytosol)
   Genes: DHCEFBOC_00584

3. 2-Methylacetyl-CoA thiolase (MACCOAT), EC 2.3.1.16, 2.3.1.9
   2-Methyl-3-acetoacetyl-CoA + CoA => Acetyl-CoA + Propanoyl-CoA  (cytosol)
   Genes: DHCEFBOC_00712